Glycine, serine and threonine metabolism in Methanobrevibacter ruminantium M1
Subsystem of KBase model GCF_000024185.1, a genome-scale metabolic model of Methanobrevibacter ruminantium M1. It holds 13 reactions and 10 genes.
The model file names no subsystems; reactions are grouped by the subsystem or pathway that their identifiers have in BiGG, VMH, KEGG or MetaCyc, so a group may be only a fragment of its pathway.

- NAD + Dihydrolipolprotein <-> NADH + H+ + Lipoylprotein in the cytosol. dihydrolipoylprotein:NAD+ oxidoreductase (EC 1.8.1.4), encoded by MRU_RS02395.
- ATP + L-Aspartate <-> ADP + 4-Phospho-L-aspartate in the cytosol. ATP:L-aspartate 4-phosphotransferase (EC 2.7.2.4), encoded by MRU_RS08360.
- NADPH + H+ + 4-Phospho-L-aspartate -> NADP + Phosphate + L-Aspartate4-semialdehyde in the cytosol. L-Aspartate-4-semialdehyde:NADP+ oxidoreductase (phosphorylating) (EC 1.2.1.11), encoded by asd [MRU_RS08345].
- NAD + L-Homoserine <-> NADH + H+ + L-Aspartate4-semialdehyde in the cytosol. L-Homoserine:NAD+ oxidoreductase (EC 1.1.1.3), encoded by MRU_RS05720.
- NADP + L-Homoserine <-> NADPH + H+ + L-Aspartate4-semialdehyde in the cytosol. L-Homoserine:NADP+ oxidoreductase (EC 1.1.1.3), encoded by MRU_RS05720.
- H2O + Glycine + 5-10-Methylenetetrahydrofolate <-> L-Serine + Tetrahydrofolate in the cytosol. 5,10-Methylenetetrahydrofolate:glycine hydroxymethyltransferase (EC 2.1.2.1), encoded by glyA [MRU_RS00620].
- L-Serine + Indoleglycerol phosphate -> H2O + L-Tryptophan + Glyceraldehyde3-phosphate in the cytosol. L-serine hydro-lyase [adding 1-C-(indol-3-yl)glycerol 3-phosphate; L-tryptophan and glyceraldehyde-3-phosphate-forming] (EC 4.2.1.20), encoded by trpB [MRU_RS01070] and trpA [MRU_RS01075].
- NAD + 3-Phosphoglycerate <-> NADH + H+ + 3-Phosphonooxypyruvate in the cytosol. 3-Phospho-D-glycerate:NAD+ 2-oxidoreductase (EC 1.1.1.95), encoded by serA [MRU_RS03445].
- L-Glutamate + 3-Phosphonooxypyruvate -> 2-Oxoglutarate + phosphoserine in the cytosol. 3-Phosphoserine:2-oxoglutarate aminotransferase (EC 2.6.1.52), no gene assigned.
- H2O + phosphoserine -> Phosphate + L-Serine in the cytosol. O-phospho-L-serine phosphohydrolase (EC 3.1.3.3), encoded by serB [MRU_RS01980].
- ATP + L-Homoserine -> ADP + H+ + O-Phospho-L-homoserine in the cytosol. ATP:L-homoserine O-phosphotransferase (EC 2.7.1.39), no gene assigned.
- H2O + O-Phospho-L-homoserine -> Phosphate + L-Threonine in the cytosol. O-phospho-L-homoserine phosphate-lyase (adding water;L-threonine-forming) (EC 4.2.3.1, 4.2.99.2), encoded by thrC [MRU_RS07460].
- L-Threonine -> NH3 + 2-Oxobutyrate in the cytosol. L-threonine ammonia-lyase (2-oxobutanoate-forming) (EC 4.3.1.19), no gene assigned.